One subsystem of 1218173.9 (emmamglass/ProbioticsAndWomensHealth), a genome-scale metabolic model of Alkalihalobacillus alcalophilus ATCC 27647 = CGMCC 1.3604: 12 reactions and 21 genes.
The model file names no subsystems; reactions are grouped by the subsystem or pathway that their identifiers have in BiGG, VMH, KEGG or MetaCyc, so a group may be only a fragment of its pathway.
Identifiers like salv:SALWKB2_0870 are KEGG genes, often of other species, which seem to stand in for this genome's matching genes.

reaction | equation | compartment | EC | gene rule | PMID
Complex_II | Q + Succinate ⇌ Fumarate + QH2 | cytosol | 1.3.5.1 | salv:SALWKB2_0870 or caba:SBC2_75270 or bkw:BkAM31D_18375 or bcr:BCAH187_A0764 or bkw:BkAM31D_18380 or bha:BH3093 or aoe:Clos_0390 or dti:Desti_1890 | -
Fumarate Hydratase | L-Malate ⇌ H2O + Fumarate | cytosol | 4.2.1.2 | bkw:BkAM31D_03495 or bcl:ABC1746 | -
Malate Dehydrogenase (Nad) | NAD + L-Malate ⇌ NADH + Oxaloacetate + H+ | cytosol | 1.1.1.299, 1.1.1.37 | bpf:BpOF4_03355 | -
Citrate Synthase | H2O + Acetyl-CoA + Oxaloacetate → CoA + H+ + Citrate | cytosol | 2.3.3.1, 2.3.3.16, 2.3.3.3 | vig:BKP57_05660 or far:ABE41_006895 or bpf:BpOF4_03365 | -
Aconitate Hydratase | Citrate ⇌ H2O + cis-Aconitate | cytosol | 4.2.1.3, 4.2.1.4 | hyf:DTO96_101282 or bkw:BkAM31D_13870 | -
Aconitate Hydratase, Cytoplasmic, Putative / Citrate Hydro-Lyase/Aconitase, Putative | cis-Aconitate + H2O ⇌ Isocitrate | cytosol | 4.2.1.3 | hyf:DTO96_101282 or bkw:BkAM31D_13870 | -
Isocitrate:Nadp+ Oxidoreductase | Isocitrate + NADP ⇌ NADPH + H+ + Oxalosuccinate | cytosol | 1.1.1.42 | bpf:BpOF4_03360 | -
IDH (ambiguous) | Oxalosuccinate + H+ → CO2 + 2-Oxoglutarate | cytosol | 1.1.1.42, 4.1.1.- | bpf:BpOF4_03360 | -
2-Oxoglutarate Dehydrogenase E1 Component, Putative / Oxoglutarate Decarboxylase, Putative / Alpha-Ketoglutaric Dehydrogenase, Putative | 2-Oxoglutarate + TPP + H+ → 3-Carboxy-1-hydroxypropyl-ThPP + CO2 | cytosol | 1.2.4.2 | bpf:BpOF4_18925 | -
2-oxoglutarate dehydrogenase E1 component, putative / oxoglutarate decarboxylase, putative / alpha-ketoglutaric dehydrogenase, putative | Enzyme N6-(lipoyl)lysine + 3-Carboxy-1-hydroxypropyl-ThPP ⇌ S-Succinyldihydrolipoamide-E + TPP | cytosol | 1.2.4.2 | bpf:BpOF4_18925 | -
2-oxoacid dehydrogenase family protein | Dihydrolipoamide-E + Succinyl-CoA ⇌ S-Succinyldihydrolipoamide-E + CoA | cytosol | 2.3.1.61 | bpf:BpOF4_18920 | -
Succinate Thiokinase | ATP + CoA + Succinate ⇌ ADP + Phosphate + Succinyl-CoA | cytosol | 6.2.1.5 | bpf:BpOF4_00255 or bha:BH2469 | -

Subsystem: Citrate cycle (TCA cycle)